One subsystem of iBT721 (Lactobacillus_reuteri_MM41A_GEM), a genome-scale metabolic model of Lactiplantibacillus plantarum WCFS1: 7 reactions and 18 genes.
The model file names no subsystems; reactions are grouped by the subsystem or pathway that their identifiers have in BiGG, VMH, KEGG or MetaCyc, so a group may be only a fragment of its pathway.

reaction | equation | compartment | EC | gene rule | PMID
acetate kinase | Acetate + ATP(4-) <=> Acetyl phosphate + ADP | cytosol | 2.7.2.1, 2.7.2.15 | lp_2242 or lp_0210 or lp_0310 | -
phosphotransacetylase | Acetyl-CoA + hydrogenphosphate <=> Acetyl phosphate + Coenzyme A | cytosol | 2.3.1.8 | lp_0807 | -
alcohol dehydrogenase ethanol NAD | Ethanol + Nicotinamide adenine dinucleotide <=> Acetaldehyde + proton + Nicotinamide adenine dinucleotide - reduced | cytosol | 1.1.1.1, 1.1.1.71 | lp_2873 or lp_1665 or lp_3662 | -
acetaldehyde dehydrogenase acetylating | Acetaldehyde + Coenzyme A + Nicotinamide adenine dinucleotide <=> Acetyl-CoA + proton + Nicotinamide adenine dinucleotide - reduced | cytosol | 1.2.1.10 | lp_3662 or lp_0329 | -
Formate C acetyltransferase | Coenzyme A + pyruvate <=> Acetyl-CoA + Formate | cytosol | 2.3.1.54 | (lp_3314 and lp_3313) or (lp_2596 and lp_2598) | -
lactate racemase | L-Lactate <=> D-Lactate | cytosol | 5.1.2.1 | lp_0104 and lp_0105 and lp_0106 and lp_0107 and lp_0109 | -
D lactate dehydrogenase | D-Lactate + Nicotinamide adenine dinucleotide <=> proton + Nicotinamide adenine dinucleotide - reduced + pyruvate | cytosol | 1.1.1.28 | lp_2057 | -

Subsystem: Pyruvate metabolism